Thiamine metabolism in Lacticaseibacillus casei
Subsystem of Lactobacillus casei strain P5 (Tjmoutinho/Lactobacillus), a genome-scale metabolic model of Lacticaseibacillus casei. It holds 7 reactions and 8 genes.
The model file names no subsystems; reactions are grouped by the subsystem or pathway that their identifiers have in BiGG, VMH, KEGG or MetaCyc, so a group may be only a fragment of its pathway.

1. ATP:thiamine diphosphotransferase, EC 2.7.6.2
   ATP + Thiamin ⇌ AMP + TPP + H+  (cytosol)
   Genes: 1582__SBML_DOTgSBML_DOT__peg_._2308

2. ATP:thiamin-phosphate phosphotransferase, EC 2.7.4.16
   ATP + H+ + Thiamine phosphate ⇌ ADP + TPP  (cytosol)
   Genes: 1582__SBML_DOTgSBML_DOT__peg_._39

3. Thiamin hydrolase, EC 3.5.99.2
   H2O + Thiamin → H+ + Toxopyrimidine + 4-Methyl-5--2-hydroxyethyl-thiazole  (cytosol)
   Genes: 1582__SBML_DOTgSBML_DOT__peg_._3154 or 1582__SBML_DOTgSBML_DOT__peg_._659

4. ATP:4-amino-5-hydroxymethyl-2-methylpyrimidine 5-phosphotransferase, EC 2.7.1.49
   ATP + Toxopyrimidine ⇌ ADP + H+ + 4-Amino-5-phosphomethyl-2-methylpyrimidine  (cytosol)
   Genes: 1582__SBML_DOTgSBML_DOT__peg_._1256 or 1582__SBML_DOTgSBML_DOT__peg_._3150

5. ATP:4-amino-2-methyl-5-phosphomethylpyrimidine phosphotransferase, EC 2.7.4.7
   ATP + H+ + 4-Amino-5-phosphomethyl-2-methylpyrimidine ⇌ ADP + 4-Amino-2-methyl-5-diphosphomethylpyrimidine  (cytosol)
   Genes: 1582__SBML_DOTgSBML_DOT__peg_._1256 or 1582__SBML_DOTgSBML_DOT__peg_._3150

6. 2-methyl-4-amino-5-hydroxymethylpyrimidine-diphosphate:4-methyl-5-(2-phosphoethyl)-thiazole 2-methyl-4-aminopyridine-5-methenyltransferase, EC 2.5.1.3
   4-Methyl-5--2-phosphoethyl-thiazole + 4-Amino-2-methyl-5-diphosphomethylpyrimidine ⇌ PPi + Thiamine phosphate  (cytosol)
   Genes: 1582__SBML_DOTgSBML_DOT__peg_._3151

7. ATP:4-methyl-5-(2-hydroxyethyl)-thiazole 2-phosphotransferase, EC 2.7.1.50
   ATP + 4-Methyl-5--2-hydroxyethyl-thiazole ⇌ ADP + H+ + 4-Methyl-5--2-phosphoethyl-thiazole  (cytosol)
   Genes: 1582__SBML_DOTgSBML_DOT__peg_._3152